Nucleotide interconversion in Bifidobacterium longum subsp. infantis
Subsystem of Bifidobacterium longum infantis ATCC 15697 (SysBioengLab/iLR578), a genome-scale metabolic model of Bifidobacterium longum subsp. infantis. It holds 47 reactions and 19 genes.

1. Adenylate Kinase (ADK1), EC 2.7.4.3
   AMP + ATP ⇌ 2 ADP  (cytosol)
   Genes: Blon_2216

2. Adentylate Kinase (GTP) (ADK3), EC 2.7.4.10, 2.7.4.4
   AMP + GTP ⇌ ADP + GDP  (cytosol)
   Genes: Blon_2216

3. Adenylate Cyclase (ADNCYC), EC 4.6.1.1
   ATP → 3,5-cyclic AMP(1-) + Diphosphate  (cytosol)
   Genes: Blon_0083

4. Adenylosuccinate Synthase (ADSS), EC 6.3.4.4
   L-aspartate(1-) + GTP + IMP → N6-(1,2-Dicarboxyethyl)-AMP + GDP + 2 proton + hydrogenphosphate  (cytosol)
   Genes: Blon_0123

5. 3, 5-Bisphosphate Nucleotidase (BPNT), EC 3.1.3.7, 3.1.3.97
   Water + adenosine 3,5-bismonophosphate(4-) → AMP + hydrogenphosphate  (cytosol)

6. Cytidylate Kinase (CMP) (CYTK1), EC 2.7.4.14, 2.7.4.25
   ATP + CMP ⇌ ADP + CDP  (cytosol)
   Genes: Blon_1167

7. adenylate kinase (CTP) (ADK5)
   AMP + CTP ⇌ ADP + CDP  (cytosol)
   Genes: Blon_2216

8. Nucleoside-Diphosphate Kinase (ATP:CDP) (NDPK3), EC 2.7.4.6
   ATP + CDP ⇌ ADP + CTP  (cytosol)

9. dCTP deaminase (DCTPD2), EC 3.5.4.13
   CTP + Water + proton → Ammonium + UTP  (cytosol)
   Genes: Blon_2465

10. CTP Synthase (NH3) (CTPS1), EC 6.3.4.2
   ATP + Ammonium + UTP → ADP + CTP + 2 proton + hydrogenphosphate  (cytosol)
   Genes: Blon_1595

11. ribonucleoside-triphosphate reductase (CTP) (RNTR3), EC 1.17.4.2
   CTP + Reduced thioredoxin → dCTP + Water + Oxidized thioredoxin  (cytosol)
   Genes: Blon_0612

12. adenylate kinase (dCTP) (ADK8)
   AMP + dCTP ⇌ ADP + dCDP  (cytosol)
   Genes: Blon_2216

13. Cytidylate Kinase (dCMP) (CYTK2), EC 2.7.4.13, 2.7.4.14, 2.7.4.25
   ATP + dCMP ⇌ ADP + dCDP  (cytosol)
   Genes: Blon_1167

14. Nucleoside-Diphosphate Kinase (ATP:dCDP) (NDPK7), EC 2.7.4.6
   ATP + dCDP ⇌ ADP + dCTP  (cytosol)

15. dCTP deaminase (DCTPD), EC 3.5.4.13
   dCTP + Water + proton → dUTP + Ammonium  (cytosol)
   Genes: Blon_2465

16. adenylate kinase (dUTP) (ADK11)
   AMP + dUTP ⇌ ADP + dUDP  (cytosol)
   Genes: Blon_2216

17. Nucleoside-Diphosphate Kinase (ATP:dUDP) (NDPK6), EC 2.7.4.6
   ATP + dUDP ⇌ ADP + dUTP  (cytosol)

18. ATP:dUMP Phosphotransferase (URIDK3), EC 3.2.1.18
   ATP + dUMP ⇌ ADP + dUDP  (cytosol)
   Genes: Blon_1058

19. Nucleoside-Diphosphate Kinase (ATP:UDP) (NDPK2), EC 2.7.4.6
   ATP + UDP ⇌ ADP + UTP  (cytosol)

20. ribonucleoside-triphosphate reductase (UTP) (RNTR4), EC 1.17.4.2
   Reduced thioredoxin + UTP → dUTP + Water + Oxidized thioredoxin  (cytosol)
   Genes: Blon_0612

21. Uridine triphosphate:AMP phosphotransferase (UTPATPT), EC 2.7.4.10
   AMP + UTP ⇌ ADP + UDP  (cytosol)
   Genes: Blon_2216

22. Deoxyguanylate Kinase (dGMP:ATP) (DGK1), EC 2.7.4.12, 2.7.4.13, 2.7.4.8
   ATP + dGMP ⇌ ADP + dGDP  (cytosol)
   Genes: Blon_0740

23. adenylate kinase (dGTP) (ADK9)
   AMP + dGTP ⇌ ADP + dGDP  (cytosol)
   Genes: Blon_2216

24. Nucleoside-Diphosphate Kinase (ATP:dGDP) (NDPK5), EC 2.7.4.6
   ATP + dGDP ⇌ ADP + dGTP  (cytosol)

25. Nucleoside triphosphate tripolyhydrolase (NTPTP1), EC 3.1.5.1
   dGTP + Water → Deoxyguanosine + triphosphate(5-)  (cytosol)
   Genes: Blon_1996

26. adenylate kinase (Inorganic triphosphate) (ADK2), EC 2.7.4.3
   AMP + triphosphate(5-) ⇌ ADP + Diphosphate  (cytosol)
   Genes: Blon_2216

27. Guanosine ribohydrolase (GNNUC), EC 3.2.2.1
   Guanosine + Water → Guanine + D-ribose  (cytosol)
   Genes: Blon_2007 or Blon_0373 or Blon_0638 or Blon_0784

28. IMP Dehydrogenase (IMPD), EC 1.1.1.205
   Water + IMP + Nicotinamide adenine dinucleotide → proton + Nicotinamide adenine dinucleotide - reduced + Xanthosine 5-phosphate  (cytosol)
   Genes: Blon_1052 or Blon_0584

29. GMP Synthase (GMPS2), EC 6.3.5.2
   ATP + L-glutamine + Water + Xanthosine 5-phosphate → AMP + L-glutamate(1-) + GMP + 2 proton + Diphosphate  (cytosol)
   Genes: Blon_1723

30. Guanylate Kinase (GMP:ATP) (GK1), EC 2.7.4.8
   ATP + GMP ⇌ ADP + GDP  (cytosol)
   Genes: Blon_0740

31. guanylate kinase (GMPdATP) (GK2), EC 2.7.4.8
   dATP + GMP ⇌ dADP + GDP  (cytosol)
   Genes: Blon_0740

32. adenylate kinase (dATP) (ADK7)
   AMP + dATP ⇌ ADP + dADP  (cytosol)
   Genes: Blon_2216

33. Nucleoside-Diphosphate Kinase (ATP:dADP) (NDPK8), EC 2.7.4.6
   ATP + dADP ⇌ ADP + dATP  (cytosol)

34. ATP:AMP Phosphotransferase Ec:2.7.4.11 (r0345)
   ATP + dAMP(2-) ⇌ ADP + dADP  (cytosol)
   Genes: Blon_2216

35. Inosine hydrolase (INSH), EC 3.2.2.8
   Water + Inosine → Hypoxanthine + D-ribose  (cytosol)
   Genes: Blon_2007 or Blon_0373 or Blon_0638 or Blon_0784

36. Nucleoside-Diphosphate Kinase (ATP:GDP) (NDPK1), EC 2.7.4.6
   ATP + GDP ⇌ ADP + GTP  (cytosol)

37. ribonucleoside-triphosphate reductase (ATP) (RNTR1), EC 1.17.4.2
   ATP + Reduced thioredoxin → dATP + Water + Oxidized thioredoxin  (cytosol)
   Genes: Blon_0612

38. ribonucleoside-triphosphate reductase (GTP) (RNTR2), EC 1.17.4.2
   GTP + Reduced thioredoxin → dGTP + Water + Oxidized thioredoxin  (cytosol)
   Genes: Blon_0612

39. Sulfate Adenylyltransferase (SADT), EC 2.7.7.4
   ATP + proton + sulfate → 5-adenylyl sulfate(2-) + Diphosphate  (cytosol)

40. Thymidylate Synthase (TMDS), EC 2.1.1.45
   dUMP + 5,10-Methylenetetrahydrofolate → 7,8-Dihydrofolate + dTMP  (cytosol)
   Genes: Blon_2142

41. DTMP Kinase (DTMPK), EC 2.7.4.12, 2.7.4.13, 2.7.4.9
   ATP + dTMP → ADP + dTDP  (cytosol)
   Genes: Blon_0174

42. adenylate kinase (dTTP) (ADK10)
   AMP + dTTP ⇌ ADP + dTDP  (cytosol)
   Genes: Blon_2216

43. Nucleoside-Diphosphate Kinase (ATP:dTDP) (NDPK4), EC 2.7.4.6
   ATP + dTDP ⇌ ADP + dTTP  (cytosol)

44. UMP Kinase (UMPK), EC 2.7.4.14, 2.7.4.22, 2.7.4.4
   ATP + UMP ⇌ ADP + UDP  (cytosol)
   Genes: Blon_1058

45. Xanthosine hydrolase (XTSNH), EC 3.2.2.8
   Water + xanthosine → D-ribose + Xanthine  (cytosol)
   Genes: Blon_2007 or Blon_0373 or Blon_0638 or Blon_0784

46. ITPcytidine 5-phosphotransferase (CYTDK3), EC 2.7.4.14
   Cytidine + ITP(3-) → CMP + proton + IDP(3-)  (cytosol)
   Genes: Blon_1167

47. Nucleoside-Diphosphate Kinase (ATP:IDP) (NDPK9), EC 2.7.4.6
   ATP + IDP(3-) ⇌ ADP + ITP(3-)  (cytosol)

Genes: Blon_2216, Blon_0083, Blon_0123, Blon_1595, Blon_1167, Blon_2465, Blon_0740, Blon_0174, Blon_1723, Blon_2007, Blon_0373, Blon_0638, Blon_0784, Blon_1052, Blon_0584, Blon_1996, Blon_0612, Blon_2142, Blon_1058